Reactions with no subsystem in an organism or community that the file does not name (part 2 of 8)
Subsystem of Model Exported from COBRA Toolbox (pwendering/COMMIT), a genome-scale metabolic model of an organism or community that the file does not name. It holds 1774 reactions and 974 genes.

reaction | equation | compartment | EC | gene rule | PMID
MNXR97429_c | CoA + 2 H2O + 1,2-Dihydroxy-1,2-dihydrophenylacetyl-CoA => H+ + H2 + Acetyl-CoA + (3S)-3-Hydroxyadipyl-CoA | cytosol | - | (Soil761|Soil761.peg.2046 and Soil761|Soil761.peg.2056) or (Soil761|Soil761.peg.2046 and Soil761|Soil761.peg.2056 and Soil761|Soil761.peg.2159) | -
MNXR100551_c | H2 + 4 Oxidized ferredoxin <=> 2 H+ + 4 Reduced ferredoxin | cytosol | - | Soil761|Soil761.peg.1404 | -
MNXR99609_c | H+ + NADP+ + 2 Reduced ferredoxin <=> NADPH + 2 Oxidized ferredoxin | cytosol | - | - | -
MNXR113463_c | H2O + 2 L-Glutamate + 4 Oxidized ferredoxin => 2 H+ + 2 Ammonium + 2-Oxoglutarate + 4 Reduced ferredoxin | cytosol | - | Soil761|Soil761.peg.2778 | -
MNXR101913_c | 2 H+ + Nitrate + 2 Reduced ferredoxin => Nitrite + H2O + 2 Oxidized ferredoxin | cytosol | - | Soil761|Soil761.peg.3284 | -
MNXR106691_c | Nitrite + H2O + Acceptor <=> Nitrate + Reduced acceptor | cytosol | - | Soil761|Soil761.peg.2691 or Soil761|Soil761.peg.3284 or Soil761|Soil761.peg.2690 or Soil761|Soil761.peg.2039 | -
MNXR134590_c | NADH + 2 NO + 2 O2 <=> H+ + 2 Nitrate + NAD+ | cytosol | - | Soil761|Soil761.peg.3990 | -
MNXR134591_c | 2 NO + 2 O2 + NADPH <=> H+ + 2 Nitrate + NADP+ | cytosol | - | Soil761|Soil761.peg.3990 | -
MNXR139024_c | Nitrite + H2O + 2 Ferricytochrome c C42H52FeN8O6S2 <=> 2 H+ + Nitrate + 4 Ferrocytochrome C | cytosol | - | Soil761|Soil761.peg.2691 or Soil761|Soil761.peg.3284 | -
MNXR138955_c | 4 H+ + O2 + 4 Ferrocytochrome C <=> 2 H2O + 4 Ferricytochrome c C42H52FeN8O6S2 | cytosol | - | Soil761|Soil761.peg.762 or Soil761|Soil761.peg.2097 or Soil761|Soil761.peg.761 or Soil761|Soil761.peg.951 or Soil761|Soil761.peg.2096 or Soil761|Soil761.peg.2095 or Soil761|Soil761.peg.759 or Soil761|Soil761.peg.752 | -
MNXR138959_c | L-Lactate + 2 Ferricytochrome c C42H52FeN8O6S2 <=> 2 H+ + Pyruvate + 2 Ferrocytochrome C | cytosol | - | Soil761|Soil761.peg.1972 or Soil761|Soil761.peg.2186 or Soil761|Soil761.peg.1910 | -
MNXR96038_c | Pyruvate + L-Arginine <=> 2-Oxoarginine + L-Alanine | cytosol | - | - | -
MNXR102132_c | H+ + 2-Oxoarginine => CO2 + 4-Guanidinobutanal | cytosol | - | Soil761|Soil761.peg.3857 | -
MNXR100083_c | 4-Guanidinobutanal + H2O + NAD+ => 2 H+ + NADH + 4 Guanidinobutanoate | cytosol | - | - | -
MNXR100467_c | 4 Guanidinobutanoate + H2O => Urea + 4-Aminobutanoate | cytosol | - | Soil761|Soil761.peg.3858 | -
MNXR95767_c | H2O + Allantoate <=> Urea + (-)-Ureidoglycolate | cytosol | - | Soil761|Soil761.peg.1308 | -
MNXR105153_c | 2 H+ + Urea + H2O => CO2 + 2 Ammonium | cytosol | - | Soil761|Soil761.peg.3351 or Soil761|Soil761.peg.3353 or (Soil761|Soil761.peg.3351 and Soil761|Soil761.peg.3352) or (Soil761|Soil761.peg.3351 and Soil761|Soil761.peg.3353) or (Soil761|Soil761.peg.3351 and Soil761|Soil761.peg.3352 and Soil761|Soil761.peg.3353) or (Soil761|Soil761.peg.3347 and Soil761|Soil761.peg.3348 and Soil761|Soil761.peg.3349 and Soil761|Soil761.peg.3350 and Soil761|Soil761.peg.3351 and Soil761|Soil761.peg.3352 and Soil761|Soil761.peg.3353) | -
MNXR124092_c | Urea + CO2 + H2O + ATP => 2 H+ + Allophanate + ADP + Phosphate | cytosol | - | Soil761|Soil761.peg.3413 or Soil761|Soil761.peg.3414 | -
MNXR95786_c | 3 H+ + Allophanate + H2O => 2 CO2 + 2 Ammonium | cytosol | - | Soil761|Soil761.peg.3413 or Soil761|Soil761.peg.2374 or (Soil761|Soil761.peg.3266 and Soil761|Soil761.peg.3267) | -
MNXR105091_c | 2 H+ + H2O + (-)-Ureidoglycolate => CO2 + 2 Ammonium + Glyoxylate | cytosol | - | - | -
MNXR100303_c | H+ + 2 Glyoxylate => CO2 + 2-Hydroxy-3-oxopropanoate | cytosol | - | Soil761|Soil761.peg.2209 | -
MNXR100682_c | (R)-Glycerate + NAD+ <=> H+ + NADH + 2-Hydroxy-3-oxopropanoate | cytosol | - | - | -
MNXR100692_c | Hydroxypyruvate <=> 2-Hydroxy-3-oxopropanoate | cytosol | - | Soil761|Soil761.peg.1219 | -
MNXR141901_c | NAD+ + Glycerate <=> H+ + NADH + 2-Hydroxy-3-oxopropanoate | cytosol | - | Soil761|Soil761.peg.1480 or Soil761|Soil761.peg.2897 or Soil761|Soil761.peg.1220 or Soil761|Soil761.peg.4132 or Soil761|Soil761.peg.1035 | -
MNXR141902_c | NADP+ + Glycerate <=> H+ + 2-Hydroxy-3-oxopropanoate + NADPH | cytosol | - | Soil761|Soil761.peg.1480 or Soil761|Soil761.peg.2897 or Soil761|Soil761.peg.1220 or Soil761|Soil761.peg.4132 or Soil761|Soil761.peg.1035 | -
MNXR124078_c | H+ + 2-Hydroxy-3-oxopropanoate + NAD(P)H => (R)-Glycerate + NAD(P)+ | cytosol | - | Soil761|Soil761.peg.1035 | -
MNXR114892_c | L-Idonate + NAD(P)+ <=> H+ + 5-Dehydro-D-gluconate + NAD(P)H | cytosol | - | Soil761|Soil761.peg.1033 | -
MNXR115916_c | D-Gluconate + NAD(P)+ <=> H+ + 5-Dehydro-D-gluconate + NAD(P)H | cytosol | - | Soil761|Soil761.peg.1034 | -
MNXR115974_c | (R)-Glycerate + NAD(P)+ <=> H+ + Hydroxypyruvate + NAD(P)H | cytosol | - | Soil761|Soil761.peg.3264 | -
MNXR115935_c | H+ + Dihydroxyacetone phosphate + NAD(P)H => Glycerol 3-phosphate + NAD(P)+ | cytosol | - | Soil761|Soil761.peg.257 | -
MNXR123246_c | Succinic semialdehyde + H2O + NAD(P)+ => 2 H+ + Succinate + NAD(P)H | cytosol | - | Soil761|Soil761.peg.205 or Soil761|Soil761.peg.1686 | -
MNXR108728_c | H+ + (2S,4S)-4-hydroxy-2,3,4,5-tetrahydrodipicolinate + NAD(P)H => H2O + tetrahydrodipicolinate + NAD(P)+ | cytosol | - | Soil761|Soil761.peg.4467 | -
MNXR123086_c | CoA + Malonate semialdehyde + NAD(P)+ => CO2 + Acetyl-CoA + NAD(P)H | cytosol | - | Soil761|Soil761.peg.3871 or Soil761|Soil761.peg.4417 | -
MNXR140138_c | 2 H+ + NAD(P)H + (S)-1-pyrroline-5-carboxylate => L-Proline + NAD(P)+ | cytosol | - | Soil761|Soil761.peg.1967 | -
MNXR103187_c | L-Proline + FAD <=> 1-Pyrroline-5-carboxylate + FADH2 | cytosol | - | Soil761|Soil761.peg.1419 | -
MNXR102302_c | 2 H+ + 1-Pyrroline-5-carboxylate + NADPH => L-Proline + NADP+ | cytosol | - | Soil761|Soil761.peg.1967 | -
MNXR140502_c | L-Proline + an electron-transfer quinone => H+ + an electron-transfer quinol + (S)-1-pyrroline-5-carboxylate | cytosol | - | Soil761|Soil761.peg.1419 | -
MNXR121322_c | H+ + 3 Sulfite + an electron-transfer quinone + hydrogen sulfide <=> Thiosulfate + an electron-transfer quinol | cytosol | - | Soil761|Soil761.peg.2073 | -
MNXR95636_c | Thiosulfate + O-Acetyl-L-serine + Reduced thioredoxin => H+ + Sulfite + Oxidized thioredoxin + Acetate + L-Cysteine | cytosol | - | Soil761|Soil761.peg.1029 | -
MNXR141002_c | 3 Sulfite + H2O + 2 Cytochromes-C-Oxidized => 2 H+ + sulfate + 4 Ferrocytochrome C | cytosol | - | Soil761|Soil761.peg.4554 | -
MNXR95863_c | Adenosine 5'-phosphosulfate + ATP <=> bis(5'-adenosyl) tetraphosphate + sulfate | cytosol | - | Soil761|Soil761.peg.854 | -
MNXR95435_c | H+ + ATP + ADP <=> bis(5'-adenosyl) tetraphosphate + Phosphate | cytosol | - | Soil761|Soil761.peg.854 | -
MNXR139764_c | 5 H2O + Thiosulfate + 8 Ferricytochrome c C42H52FeN8O6S2 <=> 10 H+ + 2 sulfate + 16 Ferrocytochrome C | cytosol | - | Soil761|Soil761.peg.4554 | -
MNXR139901_c | Ubiquinol + 2 Cytochromes-C-Oxidized <=> 2 H+ + Ubiquinone + 4 Ferrocytochrome C | cytosol | - | Soil761|Soil761.peg.4322 | -
MNXR140037_c | 4 H+ + O2 + 8 Ferrocytochrome C => 2 H2O + 4 Cytochromes-C-Oxidized | cytosol | - | Soil761|Soil761.peg.2095 or Soil761|Soil761.peg.2097 or Soil761|Soil761.peg.762 or Soil761|Soil761.peg.752 | -
MNXR140098_c | L-Lactate + 2 Cytochromes-C-Oxidized => 2 H+ + Pyruvate + 4 Ferrocytochrome C | cytosol | - | Soil761|Soil761.peg.1972 or Soil761|Soil761.peg.2186 | -
MNXR97394_c | Pyruvate + L-Aspartate 4-semialdehyde => H+ + 2 H2O + 2,3-Dihydrodipicolinate | cytosol | - | Soil761|Soil761.peg.1155 or Soil761|Soil761.peg.4463 | -
MNXR138232_c | H+ + NADPH + 2,3-Dihydrodipicolinate => NADP+ + 2,3,4,5-Tetrahydrodipicolinate | cytosol | - | Soil761|Soil761.peg.4467 | -
MNXR138858_c | H2O + Succinyl-CoA + 2,3,4,5-Tetrahydrodipicolinate => CoA + N-Succinyl-2-L-amino-6-oxoheptanedioate | cytosol | - | Soil761|Soil761.peg.3017 | -
MNXR104301_c | N-Succinyl-LL-2,6-diaminoheptanedioate + 2-Oxoglutarate <=> N-Succinyl-2-L-amino-6-oxoheptanedioate + L-Glutamate | cytosol | - | Soil761|Soil761.peg.249 or Soil761|Soil761.peg.3023 | -
MNXR104806_c | CoA + N-Succinyl-2-L-amino-6-oxoheptanedioate => H2O + tetrahydrodipicolinate + Succinyl-CoA | cytosol | - | Soil761|Soil761.peg.3017 | -
MNXR95864_c | H2O + Acetyl-CoA + tetrahydrodipicolinate => CoA + L-2-acetamido-6-oxoheptanedioate | cytosol | - | Soil761|Soil761.peg.2870 | -
MNXR95434_c | L-2-acetamido-6-oxoheptanedioate + 2 L-Glutamate => N-acetyl-L,L-2,6-diaminopimelate + 2-Oxoglutarate | cytosol | - | Soil761|Soil761.peg.3744 or Soil761|Soil761.peg.3272 or Soil761|Soil761.peg.4331 | -
MNXR97140_c | N-acetyl-L,L-2,6-diaminopimelate + H2O => Acetate + LL-2,6-Diaminoheptanedioate | cytosol | - | Soil761|Soil761.peg.1209 or Soil761|Soil761.peg.206 or Soil761|Soil761.peg.2584 | -
MNXR97007_c | O-Acetyl-L-serine + Hydrogen sulfide <=> Acetate + L-Cysteine | cytosol | - | Soil761|Soil761.peg.1029 or Soil761|Soil761.peg.383 | -
MNXR134353_c | L-Cysteine + O Acetyl L homoserine <=> H+ + Acetate + Cystathionine | cytosol | - | Soil761|Soil761.peg.3960 | -
MNXR97007_c | O-Acetyl-L-serine + hydrogen sulfide <=> H+ + Acetate + L-Cysteine | cytosol | - | Soil761|Soil761.peg.1029 | -
MNXR106436_c | CoA + Acetate + ATP <=> Acetyl-CoA + ADP + Phosphate | cytosol | - | Soil761|Soil761.peg.4313 | -
MNXR99416_c | 8 H+ + Acetyl-CoA + 3 Malonyl-CoA + 6 NADPH => 4 CoA + 3 CO2 + 2 H2O + 6 NADP+ + Octanoate (n-C8:0) | cytosol | - | Soil761|Soil761.peg.3713 | -
MNXR99205_c | CoA + ATP + Octanoate (n-C8:0) => Diphosphate + AMP + Octanoyl-CoA (n-C8:0CoA) | cytosol | - | Soil761|Soil761.peg.661 | -
MNXR95304_c | FAD + Octanoyl-CoA (n-C8:0CoA) <=> FADH2 + Trans-Oct-2-enoyl-CoA | cytosol | - | Soil761|Soil761.peg.4560 | -
MNXR97888_c | (S)-3-Hydroxyoctanoyl-CoA <=> H2O + Trans-Oct-2-enoyl-CoA | cytosol | - | Soil761|Soil761.peg.2047 or Soil761|Soil761.peg.211 or Soil761|Soil761.peg.2159 or Soil761|Soil761.peg.2731 or Soil761|Soil761.peg.3246 | -
MNXR95310_c | H+ + NADH + Trans-Oct-2-enoyl-CoA => Octanoyl-CoA (n-C8:0CoA) + NAD+ | cytosol | - | Soil761|Soil761.peg.714 | -
MNXR99140_c | H2O + Octanoyl-CoA (n-C8:0CoA) => H+ + CoA + Octanoate (n-C8:0) | cytosol | - | Soil761|Soil761.peg.1002 | -
MNXR118568_c | H+ + Octanoyl-CoA (n-C8:0CoA) + an oxidized electron-transfer flavoprotein <=> Trans-Oct-2-enoyl-CoA + a reduced electron-transfer flavoprotein | cytosol | - | Soil761|Soil761.peg.696 or Soil761|Soil761.peg.4362 | -
MNXR115026_c | H+ + 2-Methylbutanoyl-CoA + an oxidized electron-transfer flavoprotein <=> Trans-2-Methylbut-2-enoyl-CoA + a reduced electron-transfer flavoprotein | cytosol | - | Soil761|Soil761.peg.4362 | -
MNXR118590_c | H+ + Dodecanoyl-CoA (n-C12:0CoA) + an oxidized electron-transfer flavoprotein <=> Trans-Dodec-2-enoyl-CoA + a reduced electron-transfer flavoprotein | cytosol | - | Soil761|Soil761.peg.696 or Soil761|Soil761.peg.4362 | -
MNXR118595_c | H+ + Hexanoyl CoA + an oxidized electron-transfer flavoprotein <=> Trans-Hex-2-enoyl-CoA + a reduced electron-transfer flavoprotein | cytosol | - | Soil761|Soil761.peg.696 or Soil761|Soil761.peg.4362 | -
MNXR116210_c | H+ + cyclohexane-1-carbonyl-CoA + an oxidized electron-transfer flavoprotein <=> cyclohex-1-ene-1-carbonyl-CoA + a reduced electron-transfer flavoprotein | cytosol | - | Soil761|Soil761.peg.4362 | -
MNXR113928_c | cyclohexane-1-carbonyl-CoA + Electron-transferring flavoprotein <=> cyclohex-1-ene-1-carbonyl-CoA + Reduced electron-transferring flavoprotein | cytosol | - | Soil761|Soil761.peg.4362 | -
MNXR139277_c | Propanoyl-CoA + Electron-transferring flavoprotein <=> Acrylyl CoA + Reduced electron-transferring flavoprotein | cytosol | - | Soil761|Soil761.peg.4362 | -
MNXR113456_c | Glutaryl-CoA + Electron-transferring flavoprotein <=> (E)-glutaconyl-CoA + Reduced electron-transferring flavoprotein | cytosol | - | Soil761|Soil761.peg.2356 or Soil761|Soil761.peg.210 or Soil761|Soil761.peg.4538 or Soil761|Soil761.peg.4387 | -
MNXR109695_c | Glutaryl-CoA + Acceptor <=> Reduced acceptor + (E)-glutaconyl-CoA | cytosol | - | Soil761|Soil761.peg.4362 | -
MNXR108000_c | (S)-2-Methylbutanoyl-CoA + Acceptor <=> Reduced acceptor + Trans-2-Methylbut-2-enoyl-CoA | cytosol | - | Soil761|Soil761.peg.4362 | -
MNXR113282_c | androst-4-ene-3,17-dione + Acceptor <=> Reduced acceptor + androsta-1,4-diene-3,17-dione | cytosol | - | Soil761|Soil761.peg.1141 | -
MNXR113680_c | H2O + D-Glyceraldehyde + Acceptor <=> (R)-Glycerate + Reduced acceptor | cytosol | - | Soil761|Soil761.peg.1049 | -
MNXR100328_c | (R)-Glycerate + ATP => H+ + 3-Phospho-D-glycerate + ADP | cytosol | - | Soil761|Soil761.peg.1222 or Soil761|Soil761.peg.2830 or Soil761|Soil761.peg.3489 | -
MNXR102527_c | 3-Phospho-D-glycerate + NAD+ => H+ + NADH + 3-Phosphohydroxypyruvate | cytosol | - | Soil761|Soil761.peg.1321 or Soil761|Soil761.peg.1461 or Soil761|Soil761.peg.1470 or Soil761|Soil761.peg.1563 or Soil761|Soil761.peg.282 or Soil761|Soil761.peg.4070 | -
MNXR103225_c | 3-Phosphohydroxypyruvate + L-Glutamate => 2-Oxoglutarate + O-Phospho-L-serine | cytosol | - | Soil761|Soil761.peg.3913 | -
MNXR95657_c | H+ + Lipoamide + 2-Oxoglutarate <=> CO2 + S Succinyldihydrolipoamide | cytosol | - | - | -
MNXR95656_c | CoA + S Succinyldihydrolipoamide => Dihydrolipoamide + Succinyl-CoA | cytosol | - | Soil761|Soil761.peg.4295 | -
MNXR102430_c | CoA + S-Acetyldihydrolipoamide <=> Dihydrolipoamide + Acetyl-CoA | cytosol | - | - | -
MNXR100066_c | Dihydrolipoamide + NAD+ => H+ + NADH + Lipoamide | cytosol | - | Soil761|Soil761.peg.2689 and Soil761|Soil761.peg.3993 | -
MNXR102427_c | H+ + Lipoamide + Pyruvate => CO2 + S-Acetyldihydrolipoamide | cytosol | - | Soil761|Soil761.peg.2233 and Soil761|Soil761.peg.4367 | -
MNXR102429_c | Lipoamide + 2 Hydroxyethyl ThPP <=> Thiamine diphosphate + S-Acetyldihydrolipoamide | cytosol | - | Soil761|Soil761.peg.1041 or Soil761|Soil761.peg.1 or Soil761|Soil761.peg.1 or Soil761|Soil761.peg.1041 or Soil761|Soil761.peg.3115 or Soil761|Soil761.peg.4367 or (Soil761|Soil761.peg.1866 and Soil761|Soil761.peg.3114) or Soil761|Soil761.peg.1865 | -
MNXR102244_c | H+ + 2-Oxoglutarate + Thiamine diphosphate => CO2 + Succinate semialdehyde-thiamin diphosphate anion | cytosol | - | Soil761|Soil761.peg.2281 | -
MNXR104371_c | Isochorismate + Succinate semialdehyde-thiamin diphosphate anion => Pyruvate + Thiamine diphosphate + 2-Succinyl-6-hydroxy-2,4-cyclohexadiene-1-carboxylate | cytosol | - | Soil761|Soil761.peg.2281 | -
MNXR97831_c | H+ + Pyruvate + Glyceraldehyde 3-phosphate => CO2 + 1-deoxy-D-xylulose 5-phosphate | cytosol | - | Soil761|Soil761.peg.2723 | -
MNXR97830_c | H+ + NADPH + 1-deoxy-D-xylulose 5-phosphate => 2-C-methyl-D-erythritol 4-phosphate + NADP+ | cytosol | - | Soil761|Soil761.peg.4356 | -
MNXR96807_c | H+ + 2-C-methyl-D-erythritol 4-phosphate + CTP => Diphosphate + 4-(cytidine 5'-diphospho)-2-C-methyl-D-erythritol | cytosol | - | Soil761|Soil761.peg.3951 | -
MNXR96558_c | 4-(cytidine 5'-diphospho)-2-C-methyl-D-erythritol + ATP => H+ + 2-phospho-4-(cytidine 5'-diphospho)-2-C-methyl-D-erythritol + ADP | cytosol | - | Soil761|Soil761.peg.2663 | -
MNXR101424_c | 2-phospho-4-(cytidine 5'-diphospho)-2-C-methyl-D-erythritol => 2-C-methyl-D-erythritol 2,4-cyclodiphosphate + CMP | cytosol | - | Soil761|Soil761.peg.3950 | -
MNXR101447_c | H+ + 2-C-methyl-D-erythritol 2,4-cyclodiphosphate => H2O + 1-hydroxy-2-methyl-2-(E)-butenyl 4-diphosphate | cytosol | - | Soil761|Soil761.peg.4351 | -
MNXR97524_c | H+ + NADH + 1-hydroxy-2-methyl-2-(E)-butenyl 4-diphosphate => Dimethylallyl diphosphate + H2O + NAD+ | cytosol | - | Soil761|Soil761.peg.3036 or Soil761|Soil761.peg.615 | -
MNXR97512_c | Dimethylallyl diphosphate + Isopentenyl diphosphate => Geranyl diphosphate + Diphosphate | cytosol | - | Soil761|Soil761.peg.4246 | -
MNXR99634_c | Geranyl diphosphate + Isopentenyl diphosphate => Diphosphate + Farnesyl diphosphate | cytosol | - | Soil761|Soil761.peg.2623 or Soil761|Soil761.peg.4246 | -
MNXR97190_c | Farnesyl diphosphate + 7 Isopentenyl diphosphate => 7 Diphosphate + (E,E,E,E,E,E,E,Z,Z) Decaprenyl diphosphate | cytosol | - | - | -
MNXR105053_c | Isopentenyl diphosphate + (E,E,E,E,E,E,E,Z,Z) Decaprenyl diphosphate => Diphosphate + Undecaprenyl diphosphate | cytosol | - | Soil761|Soil761.peg.768 | -
MNXR105042_c | H2O + Undecaprenyl diphosphate => H+ + Undecaprenyl phosphate + Phosphate | cytosol | - | Soil761|Soil761.peg.4548 or Soil761|Soil761.peg.718 | -
MNXR102373_c | UDP-N-acetylmuramoyl-L-alanyl-D-glutamyl-meso-2,6-diaminopimeloyl-D-alanyl-D-alanine + Undecaprenyl phosphate => Undecaprenyl-diphospho-N-acetylmuramoyl-L-alanyl-D-glutamyl-meso-2,6-diaminopimeloyl-D-alanyl-D-alanine + UMP | cytosol | - | Soil761|Soil761.peg.4256 | -
MNXR105037_c | Undecaprenyl-diphospho-N-acetylmuramoyl-L-alanyl-D-glutamyl-meso-2,6-diaminopimeloyl-D-alanyl-D-alanine + UDP-N-acetyl-D-glucosamine => H+ + UDP + Undecaprenyl-diphospho-N-acetylmuramoyl-(N-acetylglucosamine)-L-ala-D-glu-meso-2,6-diaminopimeloyl-D-ala-D-ala | cytosol | - | Soil761|Soil761.peg.4259 or Soil761|Soil761.peg.531 | -
BIOMASS_Reaction | 0.00650293 Fe2+ + 0.214074 L-Proline + 0.000557809 CoA + 0.139553 UTP + 0.00504062 Calcium + 0.0917461 L-Histidine + 0.436303 L-Leucine + 0.245675 L-Threonine + 0.233442 L-Asparagine + 0.000330231 Zinc + 0.000215957 S-Adenosyl-L-methionine + 0.000215957 Pyridoxal 5'-phosphate + 0.000215957 5,10-Methylenetetrahydrofolate + 0.00756142 Fe3+ + 0.409798 L-Valine + 47.0666 H2O + 9.68419e-05 Menaquinol 8 + 0.000669178 Mn2+ + 0.281354 L-Isoleucine + 0.000215957 10-Formyltetrahydrofolate + 0.000215957 Thiamine diphosphate + 0.000215957 Riboflavin + 0.0253397 DATP + 0.59329 Glycine + 52.4155 ATP + 0.497466 L-Alanine + 0.000215957 FAD + 0.0261638 DGTP + 0.0261638 DCTP + 0.254849 L-Glutamine + 0.0253397 DTTP + 0.233442 L-Aspartate + 0.00504062 Chloride + 0.000432883 NADP+ + 0.208303 GTP + 0.208977 L-Serine + 0.0886878 L-Cysteine + 0.004201 Sulfate + 0.148832 L-Methionine + 0.129292 CTP + 0.000686609 Cu2+ + 0.00840103 Magnesium + 0.286451 L-Arginine + 0.133541 L-Tyrosine + 0.332324 L-Lysine + 0.000215957 5,6,7,8-Tetrahydrofolate + 0.00177318 NAD+ + 0.254849 L-Glutamate + 9.68419e-05 Co2+ + 0.0550478 L-Tryptophan + 0.189029 Potassium + 0.179414 L-Phenylalanine + 0.0968419 Undecaprenyl-diphospho-N-acetylmuramoyl-(N-acetylglucosamine)-L-ala-D-glu-meso-2,6-diaminopimeloyl-D-ala-D-ala => 52.2462 H+ + 0.749462 Diphosphate + 52.2462 ADP + 52.242 Phosphate + Biomass | cytosol | - | - | -
MNXR102032_c | H2O + UMP => Uridine + Phosphate | cytosol | - | Soil761|Soil761.peg.269 | -
MNXR105161_c | H2O + Uridine => Uracil + D-Ribose | cytosol | - | Soil761|Soil761.peg.3321 or Soil761|Soil761.peg.3517 | -
MNXR97814_c | NADP+ + 5,6-dihydrouracil <=> H+ + Uracil + NADPH | cytosol | - | - | -
MNXR105142_c | Uracil + 5-Phospho-alpha-D-ribose 1-diphosphate => Diphosphate + UMP | cytosol | - | Soil761|Soil761.peg.4010 or Soil761|Soil761.peg.815 | -
MNXR105118_c | ATP + UMP <=> UDP + ADP | cytosol | - | Soil761|Soil761.peg.3425 or Soil761|Soil761.peg.4222 or Soil761|Soil761.peg.4383 | -
MNXR132731_c | Undecaprenyl phosphate + UDPMurAcoyl L Ala D gamma Glu L Lys D Ala D Ala <=> MurAcoyl L Ala D gamma Glu L Lys D Ala D Ala diphospho undecaprenol + UMP | cytosol | - | Soil761|Soil761.peg.4256 | -
MNXR109724_c | UDPMurAcoyl L Ala D gamma Glu L Lys D Ala D Ala + di-trans,octa-cis-undecaprenyl phosphate <=> MurAcoyl L Ala D gamma Glu L Lys D Ala D Ala diphospho undecaprenol + UMP | cytosol | - | Soil761|Soil761.peg.4256 | -
MNXR95251_c | Undecaprenyl phosphate + UDP-N-acetyl-D-glucosamine <=> Undecaprenyl diphospho N acetyl glucosamine + UMP | cytosol | - | Soil761|Soil761.peg.357 | -
MNXR138258_c | Deoxyuridine + Phosphate <=> Uracil + 2-Deoxy-D-ribose 1-phosphate | cytosol | - | Soil761|Soil761.peg.2688 | -
MNXR138728_c | Deoxyadenosine + Phosphate <=> Adenine + 2-Deoxy-D-ribose 1-phosphate | cytosol | - | Soil761|Soil761.peg.2688 | -
MNXR138729_c | Deoxyguanosine + Phosphate <=> Guanine + 2-Deoxy-D-ribose 1-phosphate | cytosol | - | Soil761|Soil761.peg.2688 | -
MNXR138730_c | Phosphate + Deoxyinosine <=> Hypoxanthine + 2-Deoxy-D-ribose 1-phosphate | cytosol | - | Soil761|Soil761.peg.2688 | -
MNXR138868_c | Thymidine + Phosphate <=> Thymine + 2-Deoxy-D-ribose 1-phosphate | cytosol | - | Soil761|Soil761.peg.2594 | -
MNXR104887_c | Thymidine + Phosphate <=> Thymine + 2-deoxy-alpha-D-ribose 1-phosphate | cytosol | - | Soil761|Soil761.peg.2594 | -
MNXR97818_c | Deoxyuridine + Phosphate <=> Uracil + 2-deoxy-alpha-D-ribose 1-phosphate | cytosol | - | Soil761|Soil761.peg.2594 | -
MNXR103377_c | Uridine + Phosphate <=> Uracil + Alpha-D-Ribose 1-phosphate | cytosol | - | Soil761|Soil761.peg.2594 | -
MNXR103343_c | Adenosine + Phosphate <=> Adenine + Alpha-D-Ribose 1-phosphate | cytosol | - | Soil761|Soil761.peg.2688 | -
MNXR95482_c | Adenine + 5-Phospho-alpha-D-ribose 1-diphosphate => Diphosphate + AMP | cytosol | - | Soil761|Soil761.peg.3435 | -
MNXR95443_c | H+ + Adenine + H2O => 2 Ammonium + Hypoxanthine | cytosol | - | Soil761|Soil761.peg.4021 | -
MNXR100747_c | H2O + Hypoxanthine + NAD+ => H+ + NADH + Xanthine | cytosol | - | Soil761|Soil761.peg.1049 or Soil761|Soil761.peg.1050 or Soil761|Soil761.peg.1051 | -
MNXR105225_c | Xanthine + H2O + NAD+ => H+ + NADH + Urate | cytosol | - | Soil761|Soil761.peg.1049 or Soil761|Soil761.peg.1050 or Soil761|Soil761.peg.1051 | -
MNXR105159_c | 2 H2O + O2 + Urate => CO2 + Hydrogen peroxide + Allantoin | cytosol | - | Soil761|Soil761.peg.1234 and Soil761|Soil761.peg.1914 and Soil761|Soil761.peg.4623 | -
MNXR95769_c | H2O + Allantoin => H+ + Allantoate | cytosol | - | Soil761|Soil761.peg.1122 or Soil761|Soil761.peg.1223 | -
MNXR95768_c | 2 H+ + 2 H2O + Allantoate => CO2 + 2 Ammonium + (-)-Ureidoglycolate | cytosol | - | Soil761|Soil761.peg.1308 | -
MNXR106681_c | (-)-Ureidoglycolate => Urea + Glyoxylate | cytosol | - | Soil761|Soil761.peg.4627 or Soil761|Soil761.peg.4044 or Soil761|Soil761.peg.1670 | -
MNXR100304_c | H2O + Glyoxylate + NAD+ => 2 H+ + NADH + Oxalate | cytosol | - | Soil761|Soil761.peg.2323 or Soil761|Soil761.peg.3562 or Soil761|Soil761.peg.4640 | -
MNXR99616_c | Oxalate + Formyl-CoA <=> Formate + Oxalyl-CoA | cytosol | - | Soil761|Soil761.peg.3113 or Soil761|Soil761.peg.3458 | -
MNXR99475_c | Formate + NAD+ => NADH + CO2 | cytosol | - | Soil761|Soil761.peg.3284 or (Soil761|Soil761.peg.1254 and Soil761|Soil761.peg.3904) | -
MNXR99672_c | ATP + Formate + 5,6,7,8-Tetrahydrofolate => 10-Formyltetrahydrofolate + ADP + Phosphate | cytosol | - | Soil761|Soil761.peg.1247 | -
MNXR95639_c | 10-Formyltetrahydrofolate + 5-Amino-1-(5-Phospho-D-ribosyl)imidazole-4-carboxamide <=> 5-Formamido-1-(5-phospho-D-ribosyl)imidazole-4-carboxamide + 5,6,7,8-Tetrahydrofolate | cytosol | - | Soil761|Soil761.peg.2543 | -
MNXR100783_c | IMP + H2O <=> 5-Formamido-1-(5-phospho-D-ribosyl)imidazole-4-carboxamide | cytosol | - | Soil761|Soil761.peg.2543 | -
MNXR139287_c | 10-Formyltetrahydrofolate + 5-Amino-1-(5-Phospho-D-ribosyl)imidazole-4-carboxamide <=> 5-Formamido-1-(5-phospho-D-ribosyl)imidazole-4-carboxamide + Tetrahydrofolate | cytosol | - | Soil761|Soil761.peg.2543 and Soil761|Soil761.peg.2543 | -
MNXR140005_c | 5-Amino-1-(5-Phospho-D-ribosyl)imidazole-4-carboxamide + FORMYL-THF-GLU-N <=> 5-Formamido-1-(5-phospho-D-ribosyl)imidazole-4-carboxamide + Tetrahydrofolate | cytosol | - | Soil761|Soil761.peg.2543 | -
MNXR141852_c | H2O + Glycine + 5 10 Methylenetetrahydrofolate <=> L-Serine + Tetrahydrofolate | cytosol | - | Soil761|Soil761.peg.2565 or Soil761|Soil761.peg.1348 or Soil761|Soil761.peg.4196 | -
MNXR100142_c | L-Serine + 5,6,7,8-Tetrahydrofolate <=> 5,10-Methylenetetrahydrofolate + H2O + Glycine | cytosol | - | Soil761|Soil761.peg.2565 or Soil761|Soil761.peg.4196 | -
MNXR101702_c | 5,10-Methylenetetrahydrofolate + H2O + 3-Methyl-2-oxobutanoate => 5,6,7,8-Tetrahydrofolate + 2-Dehydropantoate | cytosol | - | Soil761|Soil761.peg.4278 | -
MNXR97401_c | H+ + 7,8-Dihydrofolate + NADPH <=> NADP+ + 5,6,7,8-Tetrahydrofolate | cytosol | - | Soil761|Soil761.peg.3507 or Soil761|Soil761.peg.3724 | -
MNXR99623_c | 10-Formyltetrahydrofolate + N1-(5-Phospho-D-ribosyl)glycinamide <=> H+ + N2-Formyl-N1-(5-phospho-D-ribosyl)glycinamide + 5,6,7,8-Tetrahydrofolate | cytosol | - | Soil761|Soil761.peg.2540 | -
MNXR138721_c | H2O + ATP + L-Glutamine + N2-Formyl-N1-(5-phospho-D-ribosyl)glycinamide => H+ + 2-(Formamido)-N1-(5-phospho-D-ribosyl)acetamidine + ADP + L-Glutamate + Phosphate | cytosol | - | Soil761|Soil761.peg.1592 and Soil761|Soil761.peg.1593 | -
MNXR138720_c | ATP + 2-(Formamido)-N1-(5-phospho-D-ribosyl)acetamidine => 2 H+ + 5-amino-1-(5-phospho-D-ribosyl)imidazole + ADP + Phosphate | cytosol | - | Soil761|Soil761.peg.1259 | -
MNXR95632_c | 2 H+ + 5-amino-1-(5-phospho-D-ribosyl)imidazole => Glycolaldehyde + 4-Amino-5-hydroxymethyl-2-methylpyrimidine + Phosphate | cytosol | - | Soil761|Soil761.peg.232 | -
MNXR100060_c | H2O + Glycolaldehyde + NAD+ => 2 H+ + NADH + Glycolate | cytosol | - | Soil761|Soil761.peg.1433 or Soil761|Soil761.peg.1686 or Soil761|Soil761.peg.3562 or Soil761|Soil761.peg.4640 | -
MNXR100338_c | Glycolate + O2 => Hydrogen peroxide + Glyoxylate | cytosol | - | Soil761|Soil761.peg.2881 or Soil761|Soil761.peg.4587 | -
MNXR100331_c | H+ + NADH + Glyoxylate => Glycolate + NAD+ | cytosol | - | Soil761|Soil761.peg.4132 | -
MNXR100339_c | Glycolate + Ubiquinone-8 => Ubiquinol-8 + Glyoxylate | cytosol | - | Soil761|Soil761.peg.2881 | -
MNXR101347_c | H2O + Acetyl-CoA + Glyoxylate => H+ + CoA + L-Malate | cytosol | - | Soil761|Soil761.peg.1061 or Soil761|Soil761.peg.2880 or Soil761|Soil761.peg.3120 | -
MNXR99705_c | H2O + Fumarate <=> L-Malate | cytosol | - | Soil761|Soil761.peg.2631 | -
MNXR101440_c | Ubiquinone-8 + L-Malate => Ubiquinol-8 + Oxaloacetate | cytosol | - | Soil761|Soil761.peg.295 | -
MNXR102487_c | Oxaloacetate + GTP => CO2 + GDP + Phosphoenolpyruvate | cytosol | - | Soil761|Soil761.peg.3991 | -
MNXR97218_c | H2O + D-Erythrose 4-phosphate + Phosphoenolpyruvate => 2-Dehydro-3-deoxy-D-arabino-heptonate 7-phosphate + Phosphate | cytosol | - | Soil761|Soil761.peg.2009 or Soil761|Soil761.peg.4242 | -
MNXR97447_c | 2-Dehydro-3-deoxy-D-arabino-heptonate 7-phosphate => 3-Dehydroquinate + Phosphate | cytosol | - | Soil761|Soil761.peg.820 | -
MNXR97449_c | 3-Dehydroquinate => H2O + 3-Dehydroshikimate | cytosol | - | Soil761|Soil761.peg.1937 | -
MNXR97453_c | 3-Dehydroshikimate => H2O + 3,4-Dihydroxybenzoate | cytosol | - | Soil761|Soil761.peg.1820 | -
MNXR102399_c | 3,4-Dihydroxybenzoate + O2 => 2 H+ + Cis,cis-Butadiene-1,2,4-tricarboxylate | cytosol | - | Soil761|Soil761.peg.1821 and Soil761|Soil761.peg.1822 | -
MNXR101765_c | H+ + Cis,cis-Butadiene-1,2,4-tricarboxylate => 4-Carboxymuconolactone | cytosol | - | Soil761|Soil761.peg.1823 | -
MNXR94999_c | H+ + 4-Carboxymuconolactone => CO2 + 5-Oxo-4,5-dihydrofuran-2-acetate | cytosol | - | Soil761|Soil761.peg.1825 | -
MNXR102247_c | H2O + 5-Oxo-4,5-dihydrofuran-2-acetate => H+ + 3-Oxoadipate | cytosol | - | Soil761|Soil761.peg.1824 or Soil761|Soil761.peg.3159 | -
MNXR94940_c | 3-Oxoadipate + Succinyl-CoA => 3-Oxoadipyl-CoA + Succinate | cytosol | - | Soil761|Soil761.peg.1827 and Soil761|Soil761.peg.1828 | -
MNXR94967_c | CoA + 3-Oxoadipyl-CoA => Acetyl-CoA + Succinyl-CoA | cytosol | - | Soil761|Soil761.peg.2046 | -
MNXR138455_c | Acetyl-CoA + D-Glucosamine 1-phosphate => H+ + CoA + N-Acetyl-D-glucosamine 1-phosphate | cytosol | - | Soil761|Soil761.peg.2667 | -
MNXR137995_c | N-Acetyl-D-glucosamine 6-phosphate <=> N-Acetyl-D-glucosamine 1-phosphate | cytosol | - | Soil761|Soil761.peg.3831 | -
MNXR138899_c | H+ + UTP + N-Acetyl-D-glucosamine 1-phosphate => Diphosphate + UDP-N-acetyl-D-glucosamine | cytosol | - | Soil761|Soil761.peg.2667 | -
MNXR138898_c | UDP-N-acetyl-D-glucosamine + Phosphoenolpyruvate => Phosphate + UDP-N-acetyl-3-O-(1-carboxyvinyl)-D-glucosamine | cytosol | - | Soil761|Soil761.peg.1393 or Soil761|Soil761.peg.259 | -
MNXR138902_c | H+ + NADPH + UDP-N-acetyl-3-O-(1-carboxyvinyl)-D-glucosamine => NADP+ + UDP-N-acetylmuramate | cytosol | - | Soil761|Soil761.peg.3715 | -
MNXR138901_c | ATP + L-Alanine + UDP-N-acetylmuramate => H+ + ADP + Phosphate + UDP-N-acetylmuramoyl-L-alanine | cytosol | - | Soil761|Soil761.peg.4260 | -
MNXR138900_c | ATP + D-Glutamate + UDP-N-acetylmuramoyl-L-alanine => H+ + ADP + Phosphate + UDP-N-acetylmuramoyl-L-alanyl-D-glutamate | cytosol | - | Soil761|Soil761.peg.4257 | -
MNXR138890_c | ATP + Meso-2,6-Diaminoheptanedioate + UDP-N-acetylmuramoyl-L-alanyl-D-glutamate => H+ + UDP-N-acetylmuramoyl-L-alanyl-D-gamma-glutamyl-meso-2,6-diaminopimelate + ADP + Phosphate | cytosol | - | Soil761|Soil761.peg.4254 or Soil761|Soil761.peg.848 | -
MNXR109004_c | UDP-N-acetylmuramoyl-L-alanyl-D-gamma-glutamyl-meso-2,6-diaminopimelate + ATP + D-Alanyl-D-alanine => H+ + UDP-N-acetylmuramoyl-L-alanyl-D-glutamyl-meso-2,6-diaminopimeloyl-D-alanyl-D-alanine + ADP + Phosphate | cytosol | - | Soil761|Soil761.peg.4255 | -
MNXR109725_c | UDP-N-acetylmuramoyl-L-alanyl-D-glutamyl-meso-2,6-diaminopimeloyl-D-alanyl-D-alanine + di-trans,octa-cis-undecaprenyl phosphate => Undecaprenyl-diphospho-N-acetylmuramoyl-L-alanyl-D-glutamyl-meso-2,6-diaminopimeloyl-D-alanyl-D-alanine + UMP | cytosol | - | Soil761|Soil761.peg.4256 | -
MNXR136005_c | ATP + L-alanine-D-glutamate-meso-2,6-diaminoheptanedioate + UDP-N-acetylmuramate => H+ + UDP-N-acetylmuramoyl-L-alanyl-D-gamma-glutamyl-meso-2,6-diaminopimelate + ADP + Phosphate | cytosol | - | - | -
MNXR105117_c | ATP + L-alanine-D-glutamate-meso-2,6-diaminoheptanedioate-D-alanine + UDP-N-acetylmuramate => H+ + ADP + Phosphate + UDP-N-acetylmuramoyl-L-alanyl-D-gamma-glutamyl-meso-2,6-diaminopimelate-D-alanine | cytosol | - | - | -
MNXR136006_c | H2O + UDP-N-acetylmuramoyl-L-alanyl-D-gamma-glutamyl-meso-2,6-diaminopimelate-D-alanine => UDP-N-acetylmuramoyl-L-alanyl-D-gamma-glutamyl-meso-2,6-diaminopimelate + D-Alanine | cytosol | - | - | -
MNXR95693_c | L-Alanine <=> D-Alanine | cytosol | - | Soil761|Soil761.peg.3096 | -
MNXR95697_c | D-Alanine + Pyridoxal 5'-phosphate => Pyruvate + Pyridoxamine 5'-phosphate | cytosol | - | - | -
MNXR100998_c | Dihydrolipoyl carrier protein LarG + Menaquinol 8 + 2 Pyruvate <=> Lipoyl carrier protein LarG + 2 D-Lactate + Menaquinone 8 | cytosol | - | Soil761|Soil761.peg.4587 | -
MNXR140040_c | D-Lactate + 2 Cytochromes-C-Oxidized => 2 H+ + Pyruvate + 4 Ferrocytochrome C | cytosol | - | Soil761|Soil761.peg.4587 or Soil761|Soil761.peg.2881 or Soil761|Soil761.peg.3121 | -
MNXR101040_c | L-Lactate + NAD+ <=> H+ + NADH + Pyruvate | cytosol | - | Soil761|Soil761.peg.1910 | -
MNXR138582_c | Methylisocitrate <=> Pyruvate + Succinate | cytosol | - | Soil761|Soil761.peg.4210 | -
MNXR102391_c | Pyruvate + ATP + Bicarbonate => H+ + Oxaloacetate + ADP + Phosphate | cytosol | - | Soil761|Soil761.peg.2714 or Soil761|Soil761.peg.4235 | -
MNXR103099_c | ATP + Oxaloacetate => CO2 + ADP + Phosphoenolpyruvate | cytosol | - | Soil761|Soil761.peg.3991 | -
MNXR97364_c | Dihydroxyacetone + Phosphoenolpyruvate => Pyruvate + Dihydroxyacetone phosphate | cytosol | - | (Soil761|Soil761.peg.3402 and Soil761|Soil761.peg.3403 and Soil761|Soil761.peg.4513) or (Soil761|Soil761.peg.3401 and Soil761|Soil761.peg.3402 and Soil761|Soil761.peg.3403 and Soil761|Soil761.peg.4513) | -
MNXR102425_c | CoA + Pyruvate + NAD+ => NADH + CO2 + Acetyl-CoA | cytosol | - | Soil761|Soil761.peg.1867 or (Soil761|Soil761.peg.1 and Soil761|Soil761.peg.4295) or (Soil761|Soil761.peg.2112 and Soil761|Soil761.peg.2113 and Soil761|Soil761.peg.2114) | -
MNXR100660_c | Acetoacetyl-CoA + H2O + Acetyl-CoA => H+ + CoA + Hydroxymethylglutaryl CoA | cytosol | - | - | -
MNXR100662_c | Hydroxymethylglutaryl CoA => Acetoacetate + Acetyl-CoA | cytosol | - | Soil761|Soil761.peg.3250 | -
MNXR102148_c | Acetoacetate + Succinyl-CoA => Acetoacetyl-CoA + Succinate | cytosol | - | (Soil761|Soil761.peg.1618 and Soil761|Soil761.peg.1620) or (Soil761|Soil761.peg.1618 and Soil761|Soil761.peg.4360) or (Soil761|Soil761.peg.4360 and Soil761|Soil761.peg.4361) | -
MNXR95194_c_2 | CoA + Acetoacetyl-CoA => 2 Acetyl-CoA | cytosol | - | Soil761|Soil761.peg.2732 or Soil761|Soil761.peg.698 | -
MNXR100751_c | Hexanoate (n-C6:0) + Acetyl-CoA => Hexanoyl-CoA (n-C6:0CoA) + Acetate | cytosol | - | Soil761|Soil761.peg.1827 | -
MNXR95303_c | Hexanoyl-CoA (n-C6:0CoA) + FAD <=> FADH2 + Trans-Hex-2-enoyl-CoA | cytosol | - | Soil761|Soil761.peg.4560 | -
MNXR95308_c | H+ + NADH + Trans-Hex-2-enoyl-CoA => Hexanoyl-CoA (n-C6:0CoA) + NAD+ | cytosol | - | Soil761|Soil761.peg.4560 or Soil761|Soil761.peg.714 | -
MNXR99139_c | Hexanoyl-CoA (n-C6:0CoA) + H2O => H+ + CoA + Hexanoate (n-C6:0) | cytosol | - | Soil761|Soil761.peg.1002 | -
MNXR117632_c | H+ + NADH + Trans-Hex-2-enoyl-CoA => Hexanoyl CoA + NAD+ | cytosol | - | Soil761|Soil761.peg.714 | -
MNXR106854_c | Butanoyl-CoA + Acetate <=> Acetyl-CoA + Butyrate | cytosol | - | Soil761|Soil761.peg.4360 or Soil761|Soil761.peg.1620 or Soil761|Soil761.peg.1618 or Soil761|Soil761.peg.1827 | -
MNXR100911_c | 23 H+ + Acetyl-CoA + 8 Malonyl-CoA + 16 NADPH => 9 CoA + 8 CO2 + 7 H2O + Octadecanoate (n-C18:0) + 16 NADP+ | cytosol | - | (Soil761|Soil761.peg.379 and Soil761|Soil761.peg.6) or (Soil761|Soil761.peg.379 and Soil761|Soil761.peg.3879 and Soil761|Soil761.peg.6) or (Soil761|Soil761.peg.379 and Soil761|Soil761.peg.3879 and Soil761|Soil761.peg.6 and Soil761|Soil761.peg.679) | -
MNXR99259_c | 9 CoA + 8 H2O + Octadecanoate (n-C18:0) + ATP + 8 FAD + 8 NAD+ => 8 H+ + 8 NADH + Diphosphate + AMP + 9 Acetyl-CoA + 8 FADH2 | cytosol | - | (Soil761|Soil761.peg.2048 and Soil761|Soil761.peg.4539) or (Soil761|Soil761.peg.211 and Soil761|Soil761.peg.2732) | -
MNXR100913_c | H+ + Malonyl-[acyl-carrier protein] + Acetyl-CoA => CoA + Acetoacetyl-ACP + CO2 | cytosol | - | Soil761|Soil761.peg.379 or (Soil761|Soil761.peg.379 and Soil761|Soil761.peg.6) | -
MNXR96378_c | 14 H+ + Acetoacetyl-ACP + 4 Malonyl-[acyl-carrier protein] + 10 NADPH => 4 CO2 + 5 H2O + 10 NADP+ + Dodecanoyl-ACP (n-C12:0ACP) + 4 Acyl carrier protein | cytosol | - | Soil761|Soil761.peg.699 | -
MNXR99087_c | H2O + Dodecanoyl-ACP (n-C12:0ACP) => H+ + Dodecanoate (n-C12:0) + Acyl carrier protein | cytosol | - | Soil761|Soil761.peg.3713 | -
MNXR123649_c | CoA + Myristoyl ACP <=> Tetradecanoyl-CoA (n-C14:0CoA) + Acyl carrier protein | cytosol | - | Soil761|Soil761.peg.3 | -
MNXR114020_c | H+ + CoA + hexadecanoyl acp <=> Palmitoyl-CoA (n-C16:0CoA) + Acyl carrier protein | cytosol | - | Soil761|Soil761.peg.3 | -
MNXR99131_c | H2O + Palmitoyl-CoA (n-C16:0CoA) => H+ + Hexadecanoate (n-C16:0) + CoA | cytosol | - | Soil761|Soil761.peg.1002 or Soil761|Soil761.peg.1790 | -
MNXR99257_c | Hexadecanoate (n-C16:0) + 8 CoA + 7 H2O + ATP + 7 FAD + 7 NAD+ => 7 H+ + 7 NADH + Diphosphate + AMP + 8 Acetyl-CoA + 7 FADH2 | cytosol | - | (Soil761|Soil761.peg.2048 and Soil761|Soil761.peg.4539) or (Soil761|Soil761.peg.211 and Soil761|Soil761.peg.2732) | -
MNXR100915_c | 22 H+ + Acetyl-CoA + 8 Malonyl-CoA + 15 NADPH => 9 CoA + 8 CO2 + 7 H2O + Octadecenoate (n-C18:1) + 15 NADP+ | cytosol | - | (Soil761|Soil761.peg.379 and Soil761|Soil761.peg.6) or (Soil761|Soil761.peg.379 and Soil761|Soil761.peg.3879 and Soil761|Soil761.peg.6) or (Soil761|Soil761.peg.379 and Soil761|Soil761.peg.3879 and Soil761|Soil761.peg.6 and Soil761|Soil761.peg.679) | -
MNXR99168_c | CoA + ATP + Octadecenoate (n-C18:1) => Diphosphate + AMP + Octadecenoyl-CoA (n-C18:1CoA) | cytosol | - | Soil761|Soil761.peg.2344 or Soil761|Soil761.peg.4540 or Soil761|Soil761.peg.661 | -
MNXR96942_c | Octadecenoyl-CoA (n-C18:1CoA) <=> Trans-Octadec-2-enoyl-CoA | cytosol | - | Soil761|Soil761.peg.2047 or Soil761|Soil761.peg.211 or Soil761|Soil761.peg.2159 | -
MNXR95317_c | Stearoyl-CoA (n-C18:0CoA) + FAD <=> FADH2 + Trans-Octadec-2-enoyl-CoA | cytosol | - | Soil761|Soil761.peg.4560 | -